One subsystem of KBase model GCF_000007765.2, a genome-scale metabolic model of Coxiella burnetii RSA 493: 13 reactions and 12 genes.
The model file names no subsystems; reactions are grouped by the subsystem or pathway that their identifiers have in BiGG, VMH, KEGG or MetaCyc, so a group may be only a fragment of its pathway.

- H2O + Nicotinamide ribonucleotide -> Phosphate + N-Ribosylnicotinamide in the cytosol. Nicotinamide ribonucleotide phosphohydrolase (EC 3.1.3.5), encoded by CBU_1233.
- Phosphate + N-Ribosylnicotinamide <-> H+ + Nicotinamide + Ribose 1-phosphate in the cytosol. N-Ribosylnicotinamide:orthophosphate ribosyltransferase (EC 2.4.2.1), encoded by xapA [CBU_0016].
- Phosphate + Nicotinate D-ribonucleoside <-> H+ + Niacin + Ribose 1-phosphate in the cytosol. Nicotinate D-ribonucleoside:orthophosphate ribosyltransferase (EC 2.4.2.1), encoded by xapA [CBU_0016].
- PPi + Nicotinate ribonucleotide <-> PRPP + Niacin in the cytosol. Nicotinate D-ribonucleotide:diphosphate phosphoribosyltransferase (EC 2.4.2.11), encoded by CBU_1035.
- H+ + PRPP + Quinolinate -> CO2 + PPi + Nicotinate ribonucleotide in the cytosol. Nicotinate-nucleotide:pyrophosphate phosphoribosyltransferase (carboxylating) (EC 2.4.2.19), encoded by nadC [CBU_0098].
- H2O + Nicotinate ribonucleotide -> Phosphate + Nicotinate D-ribonucleoside in the cytosol. Nicotinate D-ribonucleotide phosphohydrolase (EC 3.1.3.5), encoded by CBU_1233.
- ATP + Nicotinate ribonucleotide <-> PPi + Deamido-NAD in the cytosol. ATP:nicotinamide-nucleotide adenylyltransferase (EC 2.7.7.1, 2.7.7.18), encoded by nadD [CBU_0556].
- H2O + ATP + L-Glutamine + Deamido-NAD -> NAD + PPi + AMP + L-Glutamate + 2 H+ in the cytosol. Deamido-NAD+:L-glutamine amido-ligase (AMP-forming) (EC 6.3.5.1), encoded by nadE [CBU_0858].
- ATP + NH3 + Deamido-NAD -> NAD + PPi + AMP + 2 H+ in the cytosol. deamido-NAD+:ammonia ligase (AMP-forming) (EC 6.3.1.5, 6.3.5.1), encoded by nadE [CBU_0858].
- NAD + NADPH <-> NADH + NADP in the cytosol. NADPH:NAD+ oxidoreductase (B-specific) (EC 1.6.1.1, 1.6.1.2, 1.6.1.3), encoded by (pntAA [CBU_1955] and pntAB [CBU_1956]) or pntB [CBU_1957].
- ATP + NAD <-> NADP + ADP + H+ in the cytosol. ATP:NAD+ 2'-phosphotransferase (EC 2.7.1.23), encoded by CBU_1296.
- O2 + L-Aspartate -> H2O2 + H+ + Iminoaspartate in the cytosol. L-aspartate:oxygen oxidoreductase (EC 1.4.3.16), encoded by nadB [CBU_0101].
- Glycerone-phosphate + Iminoaspartate -> 2 H2O + Phosphate + Quinolinate in the cytosol. glycerone phosphate:iminosuccinate alkyltransferase (cyclizing) (EC 2.5.1.72), encoded by nadA [CBU_0588].

Subsystem: Nicotinate and nicotinamide metabolism